One subsystem of Path2Models BMID000000142453, a genome-scale metabolic model of Alteromonas macleodii (strain Black Sea 11): 2 reactions and 1 gene.
The model assigns no subsystems; reactions are grouped by the KEGG pathway of their KEGG reaction, so a group may be only a fragment of its pathway. Arrows are two-way because the pipeline did not curate directions.

1. UDP-galactose:beta-D-glucosyl-(1<->1)-ceramide beta-1,4-galactosyltransferase, EC 2.4.1.274, 2.4.1.275
   H(+) + UDP + lactosyl-N-acylsphingosine <-> beta-D-glucosyl-(1<->1)-ceramide + UDP-alpha-D-galactose  (intracellular)
   Genes: AMBLS11_01060
   KEGG R03354, R06276

2. R06099, EC 3.2.1.23
   H2O + lactosyl-N-acylsphingosine <-> beta-D-glucosyl-(1<->1)-ceramide + D-galactopyranose  (intracellular)
   Genes: AMBLS11_01060
   KEGG R03355, R06099

Subsystem: Sphingolipid metabolism